De Novo Triacylglycerol Biosynthesis TG(20:0/20:0/i-22:0) (SMP0033794, PW034696)

Organism: Homo sapiens
Category: Metabolic

Description:
A triglyceride (TG, triacylglycerol, TAG, or triacylglyceride) is an ester derived from glycerol and three fatty acids. Triglycerides are the main constituents of body fat in humans and other animals, as well as vegetable fat. They are also present in the blood to enable the bidirectional transference of adipose fat and blood glucose from the liver, and are a major component of human skin oils. (Wikipedia) De novo biosynthesis of triglycerides is also known as the phosphatidic acid pathway, and it is mainly associated with the liver and adipose tissue. All membrane-localized enzymes are coloured dark green in the image. First, dihydroxyacetone phosphate (or glycerone phosphate) from glycolysis is used by the cytosolic enzyme glycerol-3-phosphate dehydrogenase [NAD(+)] to synthesize sn-glycerol 3-phosphate. Second, the mitochondrial outer membrane enzyme glycerol-3-phosphate acyltransferase esterifies an acyl-group to the sn-1 position of sn-glycerol 3-phosphate to form 1-acyl-sn-glycerol 3-phosphate (lysophosphatidic acid or LPA). The next three steps are localized to the endoplasmic reticulum membrane. The enzyme 1-acyl-sn-glycerol-3-phosphate acyltransferase converts LPA into phosphatidic acid (1,2-diacyl-sn-glycerol 3-phosphate) by esterifying an acyl-group to the sn-2 position of the glycerol backbone. Next, magnesium-dependent phosphatidate phosphatase catalyzes the conversion of phosphatidic acid into diacylglycerol. Last, the enzyme diacylglycerol O-acyltransferase synthesizes triacylglycerol from diacylglycerol and a fatty acyl-CoA.

Proteins:
Glycerol-3-phosphate acyltransferase 1, mitochondrial (GPAM, Q9HCL2); Glycerol-3-phosphate dehydrogenase [NAD(+)], cytoplasmic (GPD1, P21695); 1-acyl-sn-glycerol-3-phosphate acyltransferase alpha (AGPAT1, Q99943); Diacylglycerol O-acyltransferase 1 (DGAT1, O75907); Phosphatidate phosphatase LPIN1 (LPIN1, Q14693)

Metabolites:
Coenzyme A; DG(20:0/20:0/0:0); Dihydroxyacetone phosphate; Eicosanoyl-CoA; Glycerol 3-phosphate; Hydrogen Ion; Isodocosanoyl-CoA; LPA(20:0/0:0); NAD; NADH; PA(20:0/20:0); Phosphate; TG(20:0/20:0/i-22:0); Water

Reactions:
1. NADH + Dihydroxyacetone phosphate + Hydrogen Ion => NAD + Glycerol 3-phosphate; catalyst: Glycerol-3-phosphate dehydrogenase [NAD(+)], cytoplasmic (GPD1)
2. Eicosanoyl-CoA + Glycerol 3-phosphate => Coenzyme A + LPA(20:0/0:0); catalyst: Glycerol-3-phosphate acyltransferase 1, mitochondrial (GPAM)
3. Eicosanoyl-CoA + LPA(20:0/0:0) => Coenzyme A + PA(20:0/20:0); catalyst: 1-acyl-sn-glycerol-3-phosphate acyltransferase alpha (AGPAT1)
4. Water + PA(20:0/20:0) => DG(20:0/20:0/0:0) + Phosphate; catalyst: Phosphatidate phosphatase LPIN1 (LPIN1)
5. Isodocosanoyl-CoA + DG(20:0/20:0/0:0) => TG(20:0/20:0/i-22:0) + Coenzyme A; catalyst: Diacylglycerol O-acyltransferase 1 (DGAT1)

Linked pathways:
Glycolysis via Dihydroxyacetone phosphate

References:
PMID 18238778, PMID 21873652, PMID 16214399, PMID 8944226, PMID 24549054, PMID 7772607, PMID 14702039, PMID 17974005